Path2Models BMID000000140674: genome-scale metabolic model of Methanospirillum hungatei JF-1 (strain ATCC 27890 / DSM 864 / NBRC 100397 / JF-1)
Generated automatically from KEGG and MetaCyc with the SuBliMinaL Toolbox for the Path2Models project (PMID 24180668). The file also holds 1022 placeholder transport steps without genes, one for each metabolite, which are not listed.

The model has 978 reactions, 1983 metabolites and 1036 genes. Metabolites by compartment: intracellular 975, extracellular 975, biomass 33.
The model assigns no subsystems; reactions are grouped by the KEGG pathway of their KEGG reaction, so a group may be only a fragment of its pathway. Arrows are two-way because the pipeline did not curate directions.

Subsystems (reactions, genes):
- Reactions with no subsystem: 321, 349
- Purine metabolism: 69, 117
- Pyrimidine metabolism: 49, 67
- Methane metabolism: 46, 149
- Glycolysis / Gluconeogenesis: 38, 67
- Pyruvate metabolism: 38, 53
- Porphyrin and chlorophyll metabolism: 38, 56
- Phenylalanine, tyrosine and tryptophan biosynthesis: 32, 40
- Cysteine and methionine metabolism: 29, 34
- Arginine and proline metabolism: 28, 40
- Aminoacyl-tRNA biosynthesis: 27, 49
- Alanine, aspartate and glutamate metabolism: 25, 34
- Valine, leucine and isoleucine biosynthesis: 25, 24
- Glycine, serine and threonine metabolism: 24, 33
- Amino sugar and nucleotide sugar metabolism: 24, 33
- Citrate cycle (TCA cycle): 22, 32
- Carbon fixation pathways in prokaryotes: 22, 57
- Carbon fixation in photosynthetic organisms: 19, 36
- One carbon pool by folate: 17, 13
- Glyoxylate and dicarboxylate metabolism: 16, 23
- Lysine biosynthesis: 16, 23
- Nicotinate and nicotinamide metabolism: 16, 17
- Pentose phosphate pathway: 15, 26
- Fructose and mannose metabolism: 14, 25
- Pantothenate and CoA biosynthesis: 14, 18
- Riboflavin metabolism: 14, 22
- Butanoate metabolism: 13, 21
- Folate biosynthesis: 13, 13
- Valine, leucine and isoleucine degradation: 12, 19
- Terpenoid backbone biosynthesis: 12, 18
- Nitrogen metabolism: 12, 20
- Starch and sucrose metabolism: 11, 18
- Histidine metabolism: 10, 20
- Galactose metabolism: 9, 11
- Fatty acid biosynthesis: 9, 2
- Thiamine metabolism: 9, 11
- C5-Branched dibasic acid metabolism: 8, 14
- Phenylalanine metabolism: 8, 13
- Streptomycin biosynthesis: 8, 15
- Tyrosine metabolism: 7, 7
- Propanoate metabolism: 6, 14
- Inositol phosphate metabolism: 5, 5
- Ubiquinone and other terpenoid-quinone biosynthesis: 5, 7
- Glycerophospholipid metabolism: 5, 3
- Fatty acid degradation: 4, 4
- Tryptophan metabolism: 4, 4
- Glutathione metabolism: 4, 3
- Isoquinoline alkaloid biosynthesis: 4, 6
- Polyketide sugar unit biosynthesis: 4, 11
- Biotin metabolism: 4, 2
- Taurine and hypotaurine metabolism: 4, 4
- Biosynthesis of unsaturated fatty acids: 3, 2
- Benzoate degradation: 3, 4
- Cyanoamino acid metabolism: 3, 4
- Sulfur metabolism: 3, 6
- Glucosinolate biosynthesis: 3, 2
- Chloroalkane and chloroalkene degradation: 3, 3
- D-Glutamine and D-glutamate metabolism: 3, 11
- Phenylpropanoid biosynthesis: 3, 1
- Pentose and glucuronate interconversions: 2, 8
- Fatty acid elongation: 2, 2
- Synthesis and degradation of ketone bodies: 2, 2
- Lysine degradation: 2, 2
- beta-Alanine metabolism: 2, 2
- Novobiocin biosynthesis: 2, 6
- Tropane, piperidine and pyridine alkaloid biosynthesis: 2, 4
- Selenocompound metabolism: 2, 2
- Butirosin and neomycin biosynthesis: 2, 8
- Vitamin B6 metabolism: 2, 3
- N-Glycan biosynthesis: 2, 5
- Monoterpenoid biosynthesis: 2, 0
- Ascorbate and aldarate metabolism: 1, 5
- Betalain biosynthesis: 1, 1
- Benzoxazinoid biosynthesis: 1, 4
- Biosynthesis of vancomycin group antibiotics: 1, 4
- Nitrotoluene degradation: 1, 15
- Various types of N-glycan biosynthesis: 1, 4
- Bisphenol degradation: 1, 1
- Aminobenzoate degradation: 1, 1
- Chlorocyclohexane and chlorobenzene degradation: 1, 1
- Dioxin degradation: 1, 2
- Xylene degradation: 1, 2
- Styrene degradation: 1, 1

Biomass reaction BIOMASS_REACTION: glycine + L-tyrosine zwitterion + L-aspartate(1-) + L-lysinium(1+) + L-threonine zwitterion + L-isoleucine zwitterion + L-leucine zwitterion + L-valine zwitterion + L-argininium(1+) + L-asparagine zwitterion + glutamate(1-) + L-glutamine zwitterion + L-proline + L-histidine zwitterion + L-alanine zwitterion + L-serine + L-cysteine zwitterion + L-methionine zwitterion + L-phenylalanine + L-tryptophan zwitterion + AMP + GMP(3-) + CMP + UMP(2-) + dAMP + dGMP(2-) + dCMP(2-) + dTMP + glycogen + ATP => ADP + phosphate + biomass